The Consensus Genome-Scale Metabolic Model of Yeast (hongzhonglu/digital_cell_course): Transport [c, e] (part 2 of 2)
Organism: Saccharomyces cerevisiae S288C
210 reactions and 94 genes.

124. 3AMP transport via diffusion (extracellular to periplasm) (r_4377)
   3'-AMP [extracellular] <-> 3'-AMP [cytoplasm]
   Note: added after the Biolog update (PR #149); seed:rxn07973;3'-AMP_P Source

125. Palatinose transport in via proton symport (r_4379)
   H+ [extracellular] + 6-O-alpha-D-glucopyranosyl-D-fructofuranose [extracellular] <-> H+ [cytoplasm] + 6-O-alpha-D-glucopyranosyl-D-fructofuranose [cytoplasm]
   Note: added after the Biolog update (PR #149); seed:rxn05629;6-O-alpha-D-glucopyranosyl-D-fructofuranose_C Source

126. Acetylcysteine transport via proton symport (r_4381)
   H+ [extracellular] + N-acetyl-L-cysteine [extracellular] <-> H+ [cytoplasm] + N-acetyl-L-cysteine [cytoplasm]
   Note: added after the Biolog update (PR #149); seed:rxn12528;N-acetyl-L-cysteine_S Source

127. etrathionate transport via diffusion (r_4383)
   tetrathionate [extracellular] <-> tetrathionate [cytoplasm]
   Note: added after the Biolog update (PR #149); bigg:TETtex;tetrathionate_S Source

128. 5-Dehydro-D-gluconate transport via proton symport (r_4385)
   H+ [extracellular] + 5-dehydro-D-gluconate [extracellular] <-> H+ [cytoplasm] + 5-dehydro-D-gluconate [cytoplasm]
   Note: added after the Biolog update (PR #149); rhea:28819;5-dehydro-D-gluconate_C Source

129. ala-L-asp-L transport via proton symport (r_4387)
   H+ [extracellular] + Ala-Asp [extracellular] <-> H+ [cytoplasm] + Ala-Asp [cytoplasm]
   Genes: DAL5 or PTR2
   Note: added after the Biolog update (PR #149); seed:rxn12628;Ala-Asp_N Source

130. 2',3'-Cyclic CMP transport in via proton symport (r_4389)
   H+ [extracellular] + 2',3'-cyclic CMP [extracellular] <-> H+ [cytoplasm] + 2',3'-cyclic CMP [cytoplasm]
   Note: added after the Biolog update (PR #149); seed:rxn11401;2',3'-cyclic CMP_P Source

131. Methanol diffusion (r_4391)
   methanol [cytoplasm] -> methanol [extracellular]
   Note: added after the Biolog update (PR #149); rhea:34871;methyl alpha-D-glucopyranoside_C Source

132. alpha-Methyl-D-glucoside transport via proton symport (r_4392)
   H+ [extracellular] + methyl alpha-D-glucopyranoside [extracellular] <-> H+ [cytoplasm] + methyl alpha-D-glucopyranoside [cytoplasm]
   Note: added after the Biolog update (PR #149); seed:rxn12524;methyl alpha-D-glucopyranoside_C Source | MetaNetX ID curated (PR #220)

133. D-tagatose uptake via diffusion (r_4395)
   D-tagatose [extracellular] <-> D-tagatose [cytoplasm]
   Genes: HXT15 or HXT7 or HXT6 or HXT3 or HXT13 or HXT10 or HXT4 or HXT1 or HXT5 or HXT8 or HXT9 or HXT16 or HXT2 or HXT17 or HXT11
   Note: added after the Biolog update (PR #149); D-tagatose_C Source

134. Ala-Gln transport via proton symport (r_4398)
   H+ [extracellular] + Ala-Gln [extracellular] <-> H+ [cytoplasm] + Ala-Gln [cytoplasm]
   Genes: DAL5 or PTR2
   Note: added after the Biolog update (PR #149); seed:rxn12568;Ala-Gln_N Source

135. Ala-Thr transport via proton symport (extracellular to cytosol) (r_4402)
   H+ [extracellular] + Ala-Thr [extracellular] <-> H+ [cytoplasm] + Ala-Thr [cytoplasm]
   Genes: DAL5 or PTR2
   Note: added after the Biolog update (PR #149); Ala-Thr_N Source

136. Gly-Asn transport via proton symport (extracellular to cytosol) (r_4404)
   H+ [extracellular] + Gly-Asn [extracellular] <-> H+ [cytoplasm] + Gly-Asn [cytoplasm]
   Genes: DAL5 or PTR2
   Note: added after the Biolog update (PR #149); Gly-Asn_N Source

137. glycerol 1-phosphate transport (r_4405)
   glycerol 1-phosphate [extracellular] <-> glycerol 1-phosphate [cytoplasm]
   Note: added after the Biolog update (PR #149); glycerol 1-phosphate_P Source

138. D-O-Phosphoserine transport in/out via proton symport (r_4406)
   H+ [extracellular] + O-phosphonatooxy-D-serine(2-) [extracellular] <-> H+ [cytoplasm] + O-phosphonatooxy-D-serine(2-) [cytoplasm]
   Note: added after the Biolog update (PR #149); seed:rxn05639;O-phosphonatooxy-D-serine(2-)_P Source

139. L-alanyl-L-glutamate transport in via proton symport (r_4408)
   H+ [extracellular] + Ala-Glu [extracellular] <-> H+ [cytoplasm] + Ala-Glu [cytoplasm]
   Genes: DAL5 or PTR2
   Note: added after the Biolog update (PR #149); rhea:35131;Ala-Glu_N Source

140. L-Cysteate transport via proton symport (r_4419)
   H+ [extracellular] + L-cysteate [extracellular] <-> H+ [cytoplasm] + L-cysteate [cytoplasm]
   Note: added after the Biolog update (PR #149); seed:rxn12602;L-cysteate_S Source

141. 2-Hydroxyethanesulfonate transport via proton symport (r_4421)
   H+ [extracellular] + 2-hydroxyethane-1-sulfonate [extracellular] <-> H+ [cytoplasm] + 2-hydroxyethane-1-sulfonate [cytoplasm]
   Note: added after the Biolog update (PR #149); seed:rxn12535;2-hydroxyethane-1-sulfonate_S Source

142. 3-Oxalomalate transport via proton symport (r_4422)
   H+ [extracellular] + 3-oxalomalate(3-) [extracellular] <-> H+ [cytoplasm] + 3-oxalomalate(3-) [cytoplasm]
   Note: added after the Biolog update (PR #149); seed:rxn12545;3-oxalomalate(3-)_C Source

143. Gly-Gln transport via proton symport (r_4424)
   H+ [extracellular] + Gly-Gln [extracellular] <-> H+ [cytoplasm] + Gly-Gln [cytoplasm]
   Genes: DAL5 or PTR2
   Note: added after the Biolog update (PR #149); seed:rxn12555;Gly-Gln_N Source

144. N-Acetylmethionine transport via proton symport (r_4427)
   H+ [extracellular] + N(alpha)-acetyl-L-methionine [extracellular] <-> H+ [cytoplasm] + N(alpha)-acetyl-L-methionine [cytoplasm]
   Note: added after the Biolog update (PR #149); seed:rxn12570;N(alpha)-acetyl-L-methionine_S Source

145. Phosphotyrosine transport via proton symport (r_4428)
   H+ [extracellular] + O(4)-phospho-L-tyrosine [extracellular] <-> H+ [cytoplasm] + O(4)-phospho-L-tyrosine [cytoplasm]
   Note: added after the Biolog update (PR #149); seed:rxn12580;O(4)-phospho-L-tyrosine_P Source

146. Ala-His transport via proton symport (r_4429)
   H+ [extracellular] + Ala-His [extracellular] <-> H+ [cytoplasm] + Ala-His [cytoplasm]
   Genes: DAL5 or PTR2
   Note: added after the Biolog update (PR #149); seed:rxn12594;Ala-His_N Source

147. thymidine 3-monophosphate transport (r_4433)
   thymidine 3'-monophosphate [extracellular] <-> thymidine 3'-monophosphate [cytoplasm]
   Note: added after the Biolog update (PR #149); thymidine 3'-monophosphate_P Source

148. thymidine 5-monophosphate transport (r_4434)
   thymidine 5'-monophosphate [extracellular] <-> thymidine 5'-monophosphate [cytoplasm]
   Note: added after the Biolog update (PR #149); thymidine 5'-monophosphate_P Source

149. Gly-Glu transport via proton symport (extracellular to cytosol) (r_4437)
   H+ [extracellular] + Gly-Glu [extracellular] <-> H+ [cytoplasm] + Gly-Glu [cytoplasm]
   Genes: DAL5 or PTR2
   Note: added after the Biolog update (PR #149); Gly-Glu_N Source

150. 23cGMP transport via diffusion (extracellular to periplasm) (r_4443)
   2',3'-cyclic GMP [extracellular] <-> 2',3'-cyclic GMP [cytoplasm]
   Note: added after the Biolog update (PR #149); seed:rxn07927;2',3'-cyclic GMP_P Source

151. D-Glycerate 2-phosphate transport in/out via proton symport (r_4444)
   H+ [extracellular] + 2-phospho-D-glyceric acid [extracellular] <-> 2-phospho-D-glyceric acid [cytoplasm] + H+ [cytoplasm]
   Note: added after the Biolog update (PR #149); seed:rxn05474;2-phospho-D-glyceric acid_P Source

152. 3-Phospho-D-glycerate transport in/out via proton symport (r_4445)
   H+ [extracellular] + 3-phosphonato-D-glycerate(3-) [extracellular] <-> 3-phosphonato-D-glycerate(3-) [cytoplasm] + H+ [cytoplasm]
   Note: added after the Biolog update (PR #149); seed:rxn05479;3-phosphonato-D-glycerate(3-)_P Source

153. D-glucose 1-phosphate transport via diffusion (r_4446)
   D-glucose 1-phosphate [extracellular] <-> D-glucose 1-phosphate [cytoplasm]
   Note: added after the Biolog update (PR #149); seed:rxn08545;D-glucose 1-phosphate_P Source

154. carbamoyl phosphate nuclear transport via diffusion (r_4447)
   carbamoyl phosphate [extracellular] <-> carbamoyl phosphate [cytoplasm]
   Note: added after the Biolog update (PR #149); seed:rxn09823;carbamoyl phosphate_P Source

155. Met-Ala transport via proton symport (extracellular to cytosol) (r_4448)
   H+ [extracellular] + Met-Ala [extracellular] <-> H+ [cytoplasm] + Met-Ala [cytoplasm]
   Genes: DAL5 or PTR2
   Note: added after the Biolog update (PR #149); Met-Ala_N Source

156. O-Phospho-L-serine transport in via proton symport (r_4450)
   H+ [extracellular] + 3-phospho-serine [extracellular] <-> 3-phospho-serine [cytoplasm] + H+ [cytoplasm]
   Note: added after the Biolog update (PR #149); seed:rxn05640;3-phospho-serine_P Source

157. GMP transport via proton symport (r_4451)
   H+ [extracellular] + GMP [extracellular] <-> GMP [cytoplasm] + H+ [cytoplasm]
   Note: added after the Biolog update (PR #149); seed:rxn05471;GMP_P Source

158. myo-inositol phosphate transport via diffusion (extracellular to periplasm) (r_4452)
   myo-inositol hexakisphosphate [extracellular] <-> myo-inositol hexakisphosphate [cytoplasm]
   Note: added after the Biolog update (PR #149); seed:rxn08925;myo-inositol hexakisphosphate_P Source

159. D-glucose 6-phosphate transport (r_4453)
   D-glucose 6-phosphate [extracellular] <-> D-glucose 6-phosphate [cytoplasm]
   Note: added after the Biolog update (PR #149); bigg:G6Ptex;D-glucose 6-phosphate_P Source | MetaNetX ID curated (PR #220)

160. UMP transport (r_4454)
   UMP [extracellular] <-> UMP [cytoplasm]
   Note: added after the Biolog update (PR #149); rhea:27926;UMP_P Source

161. Phosphoenolpyruvate transport in via proton symport (r_4455)
   H+ [extracellular] + phosphoenolpyruvate [extracellular] <-> H+ [cytoplasm] + phosphoenolpyruvate [cytoplasm]
   Note: added after the Biolog update (PR #149); seed:rxn05630;phosphoenolpyruvate_P Source

162. Mannose 6-phosphate transport via diffusion (extracellular to periplasm) (r_4456)
   D-mannose 6-phosphate [extracellular] <-> D-mannose 6-phosphate [cytoplasm]
   Note: added after the Biolog update (PR #149); seed:rxn08880;D-mannose 6-phosphate_P Source

163. 6-Phospho-D-gluconate transport in/out via proton symport (r_4458)
   H+ [extracellular] + 6-phospho-D-gluconate [extracellular] <-> 6-phospho-D-gluconate [cytoplasm] + H+ [cytoplasm]
   Note: added after the Biolog update (PR #149); seed:rxn05482;6-phospho-D-gluconate_P Source

164. MAN1P transport in/out via proton symport (r_4459)
   H+ [extracellular] + D-mannose 1-phosphate [extracellular] <-> D-mannose 1-phosphate [cytoplasm] + H+ [cytoplasm]
   Note: added after the Biolog update (PR #149); seed:rxn05609;D-mannose 1-phosphate_P Source

165. Pyrophosphate transport in via proton symport (r_4460)
   2 H+ [extracellular] + diphosphate [extracellular] <-> diphosphate [cytoplasm] + 2 H+ [cytoplasm]
   Note: added after the Biolog update (PR #149); seed:rxn11395;diphosphate_P Source

166. Choline phosphate intracellular transport (r_4461)
   choline phosphate [extracellular] <-> choline phosphate [cytoplasm]
   Note: added after the Biolog update (PR #149); choline phosphate_P Source

167. thiosulfate transport (r_4462)
   thiosulfate [extracellular] <-> thiosulfate [cytoplasm]
   Note: added after the Biolog update (PR #149); rhea:32807;thiosulfate_S Source

168. AMP transport in/out via proton symport (r_4463)
   H+ [extracellular] + AMP [extracellular] <-> AMP [cytoplasm] + H+ [cytoplasm]
   Note: added after the Biolog update (PR #149); seed:rxn05497;AMP_P Source

169. 23cAMP transport via diffusion (extracellular to periplasm) (r_4464)
   2',3'-cyclic AMP [extracellular] <-> 2',3'-cyclic AMP [cytoplasm]
   Note: added after the Biolog update (PR #149); seed:rxn07925;2',3'-cyclic AMP_P Source

170. Adenosine- 2'-Monophosphate transport in via proton symport (r_4465)
   H+ [extracellular] + adenosine 2'-phosphate [extracellular] <-> adenosine 2'-phosphate [cytoplasm] + H+ [cytoplasm]
   Note: added after the Biolog update (PR #149); seed:rxn05721;CMP_P Source

171. CMP transport in/out via proton symport (r_4466)
   H+ [extracellular] + CMP [extracellular] <-> CMP [cytoplasm] + H+ [cytoplasm]
   Note: added after the Biolog update (PR #149); seed:rxn05525;CMP_P Source

172. D-glucosamine transport via diffusion (extracellular to periplasm) (r_4467)
   D-Glucosamine [extracellular] <-> D-Glucosamine [cytoplasm]
   Note: added after the Biolog update (PR #149); seed:rxn08593;D-Glucosamine_C Source

173. Dihydroxyacetone transport via facilitated diffusion (r_4470)
   glycerone [extracellular] <-> glycerone [cytoplasm]
   Note: added after the Biolog update (PR #149); seed:rxn05532;glycerone_C Source

174. Ala-Leu transport via proton symport (extracellular to cytosol) (r_4471)
   H+ [extracellular] + Ala-Leu [extracellular] <-> H+ [cytoplasm] + Ala-Leu [cytoplasm]
   Genes: DAL5 or PTR2
   Note: added after the Biolog update (PR #149); Ala-Leu_N Source

175. L-alanylglycine transport via proton antiport (r_4473)
   H+ [extracellular] + Ala-Gly [extracellular] <-> H+ [cytoplasm] + Ala-Gly [cytoplasm]
   Genes: DAL5 or PTR2
   Note: added after the Biolog update (PR #149); seed:rxn12625;Ala-Gly_N Source

176. N-acetyl-L-glutamate transport (r_4475)
   N-acetyl-L-glutamate [extracellular] <-> N-acetyl-L-glutamate [cytoplasm]
   Note: added after the Biolog update (PR #149); N-acetyl-L-glutamate_N Source

177. Lipoamide transport via proton symport (r_4477)
   H+ [extracellular] + lipoamide [extracellular] <-> H+ [cytoplasm] + lipoamide [cytoplasm]
   Note: added after the Biolog update (PR #149); seed:rxn12577;lipoamide_S Source

178. L-methionine S-oxide transport via diffusion (extracellular) (r_4478)
   L-Methionine S-oxide [extracellular] <-> L-Methionine S-oxide [cytoplasm]
   Note: added after the Biolog update (PR #149); seed:rxn08915;L-Methionine S-oxide_S Source

179. Cysteamine transport via proton antiport (r_4480)
   H+ [extracellular] + cysteamine [extracellular] <-> H+ [cytoplasm] + cysteamine [cytoplasm]
   Note: added after the Biolog update (PR #149); seed:rxn12622;cysteamine S-phosphate_P Source

180. Ca(2+) transport (r_4587)
   H+ [extracellular] + Ca(2+) [extracellular] <-> H+ [cytoplasm] + Ca(2+) [cytoplasm]
   Genes: SMF1
   Note: added for BiomassUpdate (PR #174)

181. chloride transport (r_4588)
   chloride [extracellular] <-> chloride [cytoplasm]
   Genes: BOR1
   Note: added for BiomassUpdate (PR #174)

182. Cu2(+) transport (r_4589)
   H+ [extracellular] + Cu2(+) [extracellular] <-> H+ [cytoplasm] + Cu2(+) [cytoplasm]
   Genes: SMF1
   Note: added for BiomassUpdate (PR #174)

183. Mn(2+) transport (r_4590)
   H+ [extracellular] + Mn(2+) [extracellular] <-> H+ [cytoplasm] + Mn(2+) [cytoplasm]
   Genes: ALR1
   Note: added for BiomassUpdate (PR #174)

184. Zn(2+) transport (r_4591)
   H+ [extracellular] + Zn(2+) [extracellular] <-> H+ [cytoplasm] + Zn(2+) [cytoplasm]
   Genes: ZRT1 or ZRT2
   Note: added for BiomassUpdate (PR #174)

185. Mg(2+) transport (r_4592)
   H+ [extracellular] + Mg(2+) [extracellular] <-> H+ [cytoplasm] + Mg(2+) [cytoplasm]
   Genes: HIP1 or ALR1
   Note: added for BiomassUpdate (PR #174)

186. ethyl hexanoate transport (r_4639)
   ethyl hexanoate [cytoplasm] <-> ethyl hexanoate [extracellular]
   Note: added for FA ester pathways (PR #190)

187. ethyl octanoate transport (r_4640)
   ethyl octanoate [cytoplasm] <-> ethyl octanoate [extracellular]
   Note: added for FA ester pathways (PR #190)

188. ethyl butanoate transport (r_4641)
   ethyl butanoate [cytoplasm] <-> ethyl butanoate [extracellular]
   Note: added for FA ester pathways (PR #190)

189. hexyl acetate transport (r_4642)
   hexyl acetate [cytoplasm] -> hexyl acetate [extracellular]
   Note: added for FA ester pathways (PR #190)

190. ethyl decanoate transport (r_4643)
   ethyl decanoate [cytoplasm] -> ethyl decanoate [extracellular]
   Note: added for FA ester pathways (PR #190)

191. propanal transport, cytosol (r_4656)
   propanal [cytoplasm] <-> propanal [extracellular]
   Note: added for FA ester pathways (PR #190)

192. 1-propyl alcohol transport, cytosol (r_4657)
   propanol [cytoplasm] <-> propanol [extracellular]
   Note: added for FA ester pathways (PR #190)

193. methional transport, cytosol (r_4665)
   methional [cytoplasm] <-> methional [extracellular]
   Note: added for FA ester pathways (PR #190)

194. methionol transport, cytosol (r_4666)
   methionol [cytoplasm] <-> methionol [extracellular]
   Note: added for FA ester pathways (PR #190)

195. (4-hydroxyphenyl)acetaldehyde transport, cytosol (r_4674)
   (4-hydroxyphenyl)acetaldehyde [cytoplasm] <-> (4-hydroxyphenyl)acetaldehyde [extracellular]
   Note: added for FA ester pathways (PR #190)

196. tyrosol transport, cytosol (r_4675)
   tyrosol [cytoplasm] <-> tyrosol [extracellular]
   Note: added for FA ester pathways (PR #190)

197. tyrosyl acetate transport (r_4688)
   tyrosyl acetate [cytoplasm] -> tyrosyl acetate [extracellular]
   Note: added for FA ester pathways (PR #190)

198. methionyl acetate transport (r_4691)
   methionyl acetate [cytoplasm] -> methionyl acetate [extracellular]
   Note: added for FA ester pathways (PR #190)

199. propyl acetate transport (r_4694)
   propyl acetate [cytoplasm] -> propyl acetate [extracellular]
   Note: added for FA ester pathways (PR #190)

200. ethyl-(2S)-lactate transport (r_4726)
   ethyl (2S)-lactate [cytoplasm] <-> ethyl (2S)-lactate [extracellular]
   Note: Volatile esters and polyphosphate curation (PR #337)

201. ethyl-(2R)-lactate transport (r_4728)
   ethyl (2R)-lactate [cytoplasm] <-> ethyl (2R)-lactate [extracellular]
   Note: Volatile esters and polyphosphate curation (PR #337)

202. diethyl-succinate transport (r_4730)
   diethyl succinate [cytoplasm] <-> diethyl succinate [extracellular]
   Note: Volatile esters and polyphosphate curation (PR #337)

203. monoethyl-succinate transport (r_4732)
   monoethyl succinate [cytoplasm] <-> monoethyl succinate [extracellular]
   Note: Volatile esters and polyphosphate curation (PR #337)

204. ethyl-benzoate transport (r_4734)
   ethyl benzoate [cytoplasm] <-> ethyl benzoate [extracellular]
   Note: Volatile esters and polyphosphate curation (PR #337)

205. ethyl-pyruvate transport (r_4736)
   ethyl pyruvate [cytoplasm] <-> ethyl pyruvate [extracellular]
   Note: Volatile esters and polyphosphate curation (PR #337)

206. benzyl-acetate transport (r_4738)
   benzyl acetate [cytoplasm] <-> benzyl acetate [extracellular]
   Note: Volatile esters and polyphosphate curation (PR #337)

207. ethyl-isobutyrate transport (r_4740)
   ethyl isobutyrate [cytoplasm] <-> ethyl isobutyrate [extracellular]
   Note: Volatile esters and polyphosphate curation (PR #337)

208. ethyl-2-methylbutyrate transport (r_4742)
   ethyl 2-methylbutyrate [cytoplasm] <-> ethyl 2-methylbutyrate [extracellular]
   Note: Volatile esters and polyphosphate curation (PR #337)

209. choline transport (r_1125)
   choline [extracellular] + H+ [extracellular] -> choline [cytoplasm] + H+ [cytoplasm]
   Genes: HNM1

210. Protein PNS1 (pH nine-sensitive protein 1) (r_4332)
   choline [cytoplasm] <-> choline [extracellular]
   Genes: PNS1
   Note: added after new annotation (PR #142)